One subsystem of AGORA2 Escherichia coli 88 0221, a genome-scale metabolic model of Escherichia coli 88 0221, version 2.01: 17 reactions and 25 genes.

- 5-amino-1-(5-phospho-D-ribosyl)imidazole-4-carboxylate + proton => 5-amino-1-(5-phospho-D-ribosyl)imidazole + Carbon dioxide in the cytosol. 5aizc decarboxylase (EC 4.1.1.21), encoded by (BD07_RS19830 and BD07_RS19835) or BD07_RS19835 or BD07_RS19830.
- 5-Hydroxyisourate + Water <=> 5-Hydroxy-2-oxo-4-ureido-2,5-dihydro-1H-imidazole-5-carboxylate + proton in the cytosol. 5-Hydroxyisourate amidohydrolase, encoded by BD07_RS16640 or WP_000126564.1.
- Adenosine + Water + proton => Inosine + Ammonium in the cytosol. Adenosine Deaminase (EC 3.5.4.4), encoded by WP_000567512.1 or BD07_RS13485.
- Inosine + hydrogenphosphate <=> Hypoxanthine + alpha-D-Ribose 1-phosphate in the cytosol. Purine-Nucleoside Phosphorylase (Inosine) (EC 2.4.2.1, 2.4.2.15), encoded by BD07_RS22665 or WP_000224877.1.
- Deoxyinosine + hydrogenphosphate <=> 2-Deoxy-D-ribose 1-phosphate + Hypoxanthine in the cytosol. Purine-Nucleoside Phosphorylase (Deoxyinosine) (EC 2.4.2.1, 2.4.2.4), encoded by BD07_RS22665 or WP_000224877.1.
- 2-deoxyadenosine + hydrogenphosphate <=> 2-Deoxy-D-ribose 1-phosphate + Adenine in the cytosol. Purine-Nucleoside Phosphorylase (Deoxyadenosine) (EC 2.4.2.1), encoded by BD07_RS22665 or WP_000224877.1.
- Deoxyguanosine + hydrogenphosphate <=> 2-Deoxy-D-ribose 1-phosphate + Guanine in the cytosol. Purine-Nucleoside Phosphorylase (Deoxyguanosine) (EC 2.4.2.1, 2.4.2.4), encoded by BD07_RS22665 or WP_000224877.1.
- Guanine + Water + proton => Ammonium + Xanthine in the cytosol. Guanine Deaminase (EC 3.5.4.3), encoded by (BD07_RS06685 or WP_010917852.1) or (WP_000567512.1 or BD07_RS13485).
- Diphosphate + Xanthosine 5-phosphate <=> 5-Phospho-alpha-D-ribose 1-diphosphate + Xanthine in the cytosol. Xanthine phosphoribosyltransferase, reversible (EC 2.4.2.22, 2.4.2.8), encoded by BD07_RS21985 or BD07_RS21285 or WP_001291990.1.
- Water + Nicotinamide adenine dinucleotide + Xanthine => proton + Nicotinamide adenine dinucleotide - reduced + Urate in the cytosol. Xanthine:NAD+ Oxidoreductase (EC 1.17.1.4), encoded by BD07_RS21065 or (BD07_RS06765 and BD07_RS06755 and BD07_RS06760).
- Guanosine + hydrogenphosphate <=> Guanine + alpha-D-Ribose 1-phosphate in the cytosol. Purine-Nucleoside Phosphorylase (Guanosine) (EC 2.4.2.1, 2.4.2.15), encoded by BD07_RS22665 or WP_000224877.1.
- Nebularine + hydrogenphosphate <=> Purine + alpha-D-Ribose 1-phosphate in the cytosol. Purine nucleoside:orthophosphate ribosyltransferase, encoded by WP_000224877.1.
- Adenosine + Water => Adenine + D-ribose in the cytosol. adenosine hydrolase (EC 3.2.2.8), encoded by BD07_RS10260 or BD07_RS22450.
- Allantoin + Water => allantoate + proton in the cytosol. allantoinase (EC 3.5.2.5), encoded by WP_000263694.1 or WP_000006883.1 or BD07_RS29935 or BD07_RS0124280.
- Water + IMP => Inosine + hydrogenphosphate in the cytosol. 5-Nucleotidase (IMP) (EC 3.1.3.5, 3.1.3.99), encoded by BD07_RS20060.
- Nicotinamide adenine dinucleotide + (-)-Ureidoglycolate => proton + Nicotinamide adenine dinucleotide - reduced + Oxalureate in the cytosol. ureidoglycolate dehydrogenase (EC 1.1.1.154), encoded by BD07_RS19860 or BD07_RS19860.
- Nicotinamide adenine dinucleotide phosphate + (-)-Ureidoglycolate <=> proton + Nicotinamide adenine dinucleotide phosphate - reduced + Oxalureate in the cytosol. (S)-urdglyc[c]:nad[c]P+ oxidoreductase (EC 1.1.1.154), encoded by BD07_RS19860 or BD07_RS19860.

Genes: BD07_RS19830, BD07_RS19835, BD07_RS16640, WP_000126564.1, WP_000567512.1, BD07_RS13485, BD07_RS10260, BD07_RS22450, WP_000263694.1, WP_000006883.1, BD07_RS29935, BD07_RS0124280, BD07_RS06685, WP_010917852.1, BD07_RS20060, WP_000224877.1, BD07_RS22665, BD07_RS19860, BD07_RS21985, BD07_RS21285, WP_001291990.1, BD07_RS21065, BD07_RS06765, BD07_RS06755, BD07_RS06760

Subsystem: Purine catabolism